iHQW-TK (6) (AlCenme1/SM-GSMM-H.walsbyi): Glutamate metabolism
Organism: an organism or community that the file does not name
6 reactions and 7 genes.
The model file names no subsystems; reactions are grouped by the subsystem or pathway that their identifiers have in BiGG, VMH, KEGG or MetaCyc, so a group may be only a fragment of its pathway.

- ATP + L-Glutamate + Ammonium → ADP + L-Glutamine + H+ + Phosphate in the cytosol. Glutamine synthetase (EC 6.3.1.2), encoded by WP_011572812.1.
- L-Glutamine + H2O → L-Glutamate + Ammonium in the cytosol. Glutaminase (EC 1.4.1.13, 1.4.7.1, 3.5.1.2, 3.5.1.38, 4.3.3.6, 6.3.4.2, 6.3.5.2, 6.3.5.4, 6.3.5.5), encoded by WP_011571996.1 or WP_011572522.1 or WP_048066649.1.
- L-Glutamate + H2O + Nicotinamide adenine dinucleotide ⇌ 2-Oxoglutarate + H+ + Nicotinamide adenine dinucleotide - reduced + Ammonium in the cytosol. Glutamate dehydrogenase  NAD (EC 1.4.1.2, 1.4.1.3, 1.4.1.4), encoded by WP_011571155.1.
- L-Glutamate + H2O + Nicotinamide adenine dinucleotide phosphate ⇌ 2-Oxoglutarate + H+ + Nicotinamide adenine dinucleotide phosphate - reduced + Ammonium in the cytosol. Glutamate dehydrogenase (NADP) (EC 1.4.1.13, 1.4.1.3, 1.4.1.4), encoded by WP_011571155.1.
- 2-Oxoglutarate + L-Glutamine + H+ + Nicotinamide adenine dinucleotide - reduced → 2 L-Glutamate + Nicotinamide adenine dinucleotide in the cytosol. Glutamate synthase  NADH2 (EC 1.4.1.14), encoded by WP_011570992.1 or WP_011572518.1.
- 2-Oxoglutarate + L-Glutamine + H+ + Nicotinamide adenine dinucleotide phosphate - reduced → 2 L-Glutamate + Nicotinamide adenine dinucleotide phosphate in the cytosol. Glutamate synthase (NADPH) (EC 1.4.1.13), encoded by WP_011570992.1.

Genes: WP_011572812.1, WP_011571155.1, WP_011571996.1, WP_011572522.1, WP_048066649.1, WP_011570992.1, WP_011572518.1